toluene degradation to benzoate in an organism or community that the file does not name
Subsystem of SGB_006 (petemeng/metagenomics-best-practices), a genome-scale metabolic model of an organism or community that the file does not name. It holds 8 reactions and 5 genes.

1. 4-hydroxybenzaldehyde:NAD+ oxidoreductase (rxn00957_c0), EC 1.2.1.28
   H2O + NAD + p-Hydroxybenzaldehyde <-> 2 H+ + NADH + 4-Hydroxybenzoate  (cytosol)
   Genes: SGB_006__k141_28413_9

2. Benzaldehyde:NAD+ oxidoreductase (rxn01032_c0), EC 1.2.1.29
   H2O + NAD + Benzaldehyde <-> 2 H+ + NADH + Benzoate  (cytosol)
   Genes: SGB_006__k141_28413_9 or SGB_006__k141_51712_1

3. Phenylethylalcohol:NAD+ oxidoreductase (rxn01902_c0), EC 1.1.1.1
   NAD + 2-phenylethanol <-> H+ + NADH + alpha-Tolualdehyde  (cytosol)
   Genes: SGB_006__k141_11288_1 or SGB_006__k141_39141_3 or SGB_006__k141_8422_6

4. 4-Hydroxyphenylethanol:NAD+ oxidoreductase (rxn02996_c0), EC 1.1.1.1
   NAD + Tyrosol <-> H+ + NADH + 4-Hydroxyphenylacetaldehyde  (cytosol)
   Genes: SGB_006__k141_11288_1 or SGB_006__k141_39141_3 or SGB_006__k141_8422_6

5. p-Methylbenzaldehyde:NADP+ oxidoreductase (rxn03601_c0), EC 1.2.1.7
   H2O + NADP + p-Tolualdehyde <-> 2 H+ + NADPH + Toluate  (cytosol)
   Genes: SGB_006__k141_28413_9

6. rxn03934 (rxn03934_c0), EC 1.2.1.7
   H2O + NADP + o-Tolualdehyde <-> 2 H+ + NADPH + o-Toluate  (cytosol)
   Genes: SGB_006__k141_28413_9

7. rxn03935 (rxn03935_c0), EC 1.2.1.7
   H2O + NADP + m-Tolualdehyde <-> 2 H+ + NADPH + m-toluate  (cytosol)
   Genes: SGB_006__k141_28413_9

8. 3-hydroxybenzaldehyde:NAD+ oxidoreductase (rxn07482_c0), EC 1.2.1.28
   H2O + NAD + 3-Hydroxybenzaldehyde <-> 2 H+ + NADH + 3-Hydroxybenzoate  (cytosol)
   Genes: SGB_006__k141_28413_9

Genes: SGB_006__k141_28413_9, SGB_006__k141_51712_1, SGB_006__k141_11288_1, SGB_006__k141_39141_3, SGB_006__k141_8422_6